Metabolic pathways - Ectopseudomonas hydrolytica (part 5 of 7)
KEGG pathway phf01100
Organism: Ectopseudomonas hydrolytica (Prokaryotes > Bacteria > other Gammaproteobacteria > Ectopseudomonas)
The steps and any description are KEGG's general ones. This genome's genes are matched to them by orthology.
Only part of this genome's gene assignments is listed here.

Methionine degradation (module M00035, partly present):
Step 3: S-Adenosyl-L-homocysteine <=> L-Homocysteine. S-Adenosyl-L-homocysteine + H2O <=> Adenosine + L-Homocysteine (R00192, EC 3.13.2.1). Catalysed by adenosylhomocysteinase: ahcY (NLY38_02165).
Step 4: L-Serine + L-Homocysteine <=> L-Cystathionine. Reaction R01290.

Polyamine biosynthesis, arginine => agmatine => putrescine => spermidine (module M00133, partly present):
Step 1: L-Arginine <=> Agmatine. L-Arginine <=> Agmatine + CO2 (R00566, EC 4.1.1.19). Catalysed by arginine decarboxylase: NLY38_13595; arginine decarboxylase: speA (NLY38_03635).
Step 2: Agmatine <=> Putrescine. Agmatine + H2O <=> Putrescine + Urea (R01157, EC 3.5.3.11). Catalysed by agmatinase: speB (NLY38_22525).
Step 3: New starting compound: S-Adenosyl-L-methionine <=> S-Adenosylmethioninamine. Reaction R00178.
Step 4: S-Adenosylmethioninamine + Putrescine <=> Spermidine. Reaction R01920.

GDP-DDmanHep biosynthesis, sedoheptulose-7P => GDP-DDmanHep (module M01028, partly present):
Step 1: Sedoheptulose 7-phosphate <=> D-glycero-alpha-D-manno-Heptose 7-phosphate (R09769, EC 5.3.1.28). Catalysed by D-sedoheptulose 7-phosphate isomerase: NLY38_04600.
Step 2: D-glycero-alpha-D-manno-Heptose 7-phosphate <=> D-glycero-alpha-D-manno-Heptose 1,7-bisphosphate. Reaction R09770.
Step 3: D-glycero-alpha-D-manno-Heptose 1,7-bisphosphate <=> D-glycero-alpha-D-manno-Heptose 1-phosphate. D-glycero-alpha-D-manno-Heptose 1,7-bisphosphate + H2O <=> D-glycero-alpha-D-manno-Heptose 1-phosphate + Orthophosphate (R09771, EC 3.1.3.83). Catalysed by D-glycero-D-manno-heptose 1,7-bisphosphate phosphatase: gmhB.
Step 4: D-glycero-alpha-D-manno-Heptose 1-phosphate <=> GDP-D-glycero-alpha-D-manno-heptose. Reaction R09772.

Further reactions:
- 3-Hydroxypropionyl-CoA <=> Propenoyl-CoA. 3-Hydroxypropionyl-CoA <=> Propenoyl-CoA + H2O (R03045, EC 4.2.1.17). Catalysed by 3-hydroxyacyl-CoA dehydrogenase / enoyl-CoA hydratase / 3-hydroxybutyryl-CoA epimerase / enoyl-CoA isomerase: fadB.
- 2-Hydroxymuconate semialdehyde <=> 2-Hydroxymuconate. 2-Hydroxymuconate semialdehyde + NAD+ + H2O <=> 2-Hydroxymuconate + NADH + H+ (R02762, EC 1.2.1.85). Catalysed by aminomuconate-semialdehyde/2-hydroxymuconate-6-semialdehyde dehydrogenase: NLY38_02320.
- 4-Hydroxy-2-oxopentanoate <=> Pyruvate + Acetaldehyde. Acetaldehyde + Pyruvate <=> 4-Hydroxy-2-oxopentanoate (R00750, EC 4.1.3.39). Catalysed by 4-hydroxy 2-oxovalerate aldolase: dmpG (NLY38_02335).
- 2-Hydroxy-5-methyl-cis,cis-muconic semialdehyde <=> 2-Hydroxy-5-methyl-cis,cis-muconate. 2-Hydroxy-5-methyl-cis,cis-muconic semialdehyde + NAD+ + H2O <=> 2-Hydroxy-5-methyl-cis,cis-muconate + NADH + H+ (R05353, EC 1.2.1.85). Catalysed by aminomuconate-semialdehyde/2-hydroxymuconate-6-semialdehyde dehydrogenase: NLY38_02320.
- Pyruvate <=> Phosphoenolpyruvate. ATP + Pyruvate + H2O <=> AMP + Phosphoenolpyruvate + Orthophosphate (R00199, EC 2.7.9.2). Catalysed by pyruvate, water dikinase: ppsA (NLY38_13510).
- Pyruvate <=> Oxaloacetate. ATP + Pyruvate + HCO3- <=> ADP + Orthophosphate + Oxaloacetate (R00344, EC 6.4.1.1). Catalysed by pyruvate carboxylase subunit A: NLY38_24735; pyruvate carboxylase subunit B: oadA (NLY38_24730).
- Succinate <=> Succinyl-CoA. ATP + Succinate + CoA <=> ADP + Orthophosphate + Succinyl-CoA (R00405, EC 6.2.1.5). Catalysed by succinyl-CoA synthetase alpha subunit: sucD (NLY38_10500); succinyl-CoA synthetase beta subunit: sucC (NLY38_10495).
- 2-Oxoglutarate <=> L-Glutamate. L-Glutamate + NADP+ + H2O <=> 2-Oxoglutarate + Ammonia + NADPH + H+ (R00248, EC 1.4.1.13, 1.4.1.4). Catalysed by glutamate dehydrogenase (NADP+): gdhA (NLY38_16140); glutamate synthase (NADPH) large chain: gltB (NLY38_02745); glutamate synthase (NADPH) small chain: NLY38_02750.
- D-Erythrose 4-phosphate + Glycerone phosphate <=> Sedoheptulose 1,7-bisphosphate. Sedoheptulose 1,7-bisphosphate <=> Glycerone phosphate + D-Erythrose 4-phosphate (R01829, EC 4.1.2.13). Catalysed by fructose-bisphosphate aldolase, class II: fba.
- 5'-Methylthioadenosine <=> S-Methyl-5-thio-D-ribose 1-phosphate. 5'-Methylthioadenosine + Orthophosphate <=> Adenine + S-Methyl-5-thio-D-ribose 1-phosphate (R01402, EC 2.4.2.28). Catalysed by purine-nucleoside/S-methyl-5'-thioadenosine phosphorylase / adenosine deaminase: pgeF.
- S-Methyl-5-thio-D-ribose 1-phosphate <=> S-Methyl-5-thio-D-ribulose 1-phosphate (R04420, EC 5.3.1.23). Catalysed by methylthioribose-1-phosphate isomerase: mtnA (NLY38_15725).
- 4-Methylthio-2-oxobutanoic acid <=> L-Methionine. 4-Methylthio-2-oxobutanoic acid + L-Glutamate <=> L-Methionine + 2-Oxoglutarate (R07396, EC 2.6.1.57). Catalysed by aromatic-amino-acid transaminase: NLY38_09280.
- Cobalt-sirohydrochlorin <=> Cobalt-factor III. Cobalt-sirohydrochlorin + S-Adenosyl-L-methionine <=> Cobalt-factor III + S-Adenosyl-L-homocysteine (R05808, EC 2.1.1.151). Catalysed by precorrin-2/cobalt-factor-2 C20-methyltransferase: NLY38_25140.
- Cobalt-factor III <=> Cobalt-precorrin 4. S-Adenosyl-L-methionine + Cobalt-factor III + Reduced acceptor <=> S-Adenosyl-L-homocysteine + Cobalt-precorrin 4 + Acceptor (R11580, EC 2.1.1.272). Catalysed by cobalt-precorrin 5A hydrolase / cobalt-factor III methyltransferase / precorrin-3B C17-methyltransferase: cobJ.
- Cobalt-precorrin 4 <=> Cobalt-precorrin 5A. Cobalt-precorrin 4 + S-Adenosyl-L-methionine <=> Cobalt-precorrin 5A + S-Adenosyl-L-homocysteine (R05810, EC 2.1.1.271). Catalysed by precorrin-4/cobalt-precorrin-4 C11-methyltransferase: cobM.
- Cobalt-precorrin 5A <=> Cobalt-precorrin 5B. Cobalt-precorrin 5A + H2O <=> Cobalt-precorrin 5B + Acetaldehyde (R07772, EC 3.7.1.12). Catalysed by cobalt-precorrin 5A hydrolase / cobalt-factor III methyltransferase / precorrin-3B C17-methyltransferase: cobJ.
- Cobalt-dihydro-precorrin 6 <=> Cobalt-precorrin 7. Cobalt-dihydro-precorrin 6 + S-Adenosyl-L-methionine <=> Cobalt-precorrin 7 + S-Adenosyl-L-homocysteine + CO2 (R07774, EC 2.1.1.196). Catalysed by precorrin-6B C5,15-methyltransferase / cobalt-precorrin-6B C5,C15-methyltransferase: cbiE.
- Cobalt-precorrin 7 <=> Cobalt-precorrin 8. Cobalt-precorrin 7 + S-Adenosyl-L-methionine <=> Cobalt-precorrin 8 + S-Adenosyl-L-homocysteine (R07775, EC 2.1.1.289). Catalysed by precorrin-6B C5,15-methyltransferase / cobalt-precorrin-6B C5,C15-methyltransferase: cbiE.
- Cobalt-precorrin 8 <=> Cobyrinate (R05814, EC 5.4.99.60). Catalysed by precorrin-8X/cobalt-precorrin-8 methylmutase: NLY38_25135.
- trans-Anhydromevalonate 5-phosphate <=> Isopentenyl phosphate. trans-Anhydromevalonate 5-phosphate <=> Isopentenyl phosphate + CO2 (R12895, EC 4.1.1.126). Catalysed by flavin prenyltransferase: ubiX.
- Phosphoenolpyruvate <=> Pyruvate. ATP + Pyruvate <=> ADP + Phosphoenolpyruvate (R00200, EC 2.7.1.40). Catalysed by pyruvate kinase: pyk (NLY38_09105), pyk (NLY38_19065).
- 5-Aminopentanoate <=> 5-Oxopentanoate. 5-Aminopentanoate + 2-Oxoglutarate <=> 5-Oxopentanoate + L-Glutamate (R02274, EC 2.6.1.48). Catalysed by 5-aminovalerate/4-aminobutyrate aminotransferase: gabT (NLY38_01210).
- 5-Oxopentanoate <=> Glutarate. 5-Oxopentanoate + NAD+ + H2O <=> Glutarate + NADH + H+ (R02401, EC 1.2.1.20). Catalysed by succinate-semialdehyde dehydrogenase / glutarate-semialdehyde dehydrogenase: gabD (NLY38_01205).
- Glutarate <=> Glutaryl-CoA. Glutarate + Succinyl-CoA <=> Glutaryl-CoA + Succinate (R13035, EC 2.8.3.-). Catalysed by glutaryl-CoA transferase: NLY38_24410.
- 1,4-Dihydroxy-2-naphthoyl-CoA <=> 1,4-Dihydroxy-2-naphthoate. 1,4-Dihydroxy-2-naphthoyl-CoA + H2O <=> 1,4-Dihydroxy-2-naphthoate + CoA (R07262, EC 3.1.2.28). Catalysed by 1,4-dihydroxy-2-naphthoyl-CoA hydrolase: NLY38_10680.
- Hydroxypyruvate <=> D-Glycerate. D-Glycerate + NAD+ <=> Hydroxypyruvate + NADH + H+ (R01388, EC 1.1.1.29). Catalysed by glycerate dehydrogenase: NLY38_20790.
- D-Glycerate <=> 2-Phospho-D-glycerate. D-Glycerate + ATP <=> 2-Phospho-D-glycerate + ADP (R08572, EC 2.7.1.165). Catalysed by glycerate 2-kinase: NLY38_09110.
- Glycolate + Oxygen <=> Glyoxylate + Hydrogen peroxide (R00475, EC 1.1.3.15). Catalysed by glycolate dehydrogenase FAD-linked subunit: glcD (NLY38_00985); glycolate dehydrogenase FAD-binding subunit: glcE (NLY38_00980); glycolate dehydrogenase iron-sulfur subunit: glcF (NLY38_00975).
- Uridine <=> alpha-D-Ribose 1-phosphate. Uridine + Orthophosphate <=> Uracil + alpha-D-Ribose 1-phosphate (R01876, EC 2.4.2.2). Catalysed by purine/pyrimidine-nucleoside phosphorylase: NLY38_10430.
- Demethylmenaquinol <=> Menaquinol. Demethylmenaquinol + S-Adenosyl-L-methionine <=> Menaquinol + S-Adenosyl-L-homocysteine (R09736, EC 2.1.1.163). Catalysed by demethylmenaquinone methyltransferase / 2-methoxy-6-polyprenyl-1,4-benzoquinol methylase: ubiE.
- D-Xylulose <=> D-Xylulose 5-phosphate. ATP + D-Xylulose <=> ADP + D-Xylulose 5-phosphate (R01639, EC 2.7.1.17). Catalysed by xylulokinase: xylB (NLY38_24705).
- L-Homocysteine <=> L-Methionine. 5-Methyltetrahydrofolate + L-Homocysteine <=> Tetrahydrofolate + L-Methionine (R00946, EC 2.1.1.13). Catalysed by 5-methyltetrahydrofolate--homocysteine methyltransferase: metH (NLY38_13200).
- L-Homocysteine <=> L-Methionine. 5-Methyltetrahydropteroyltri-L-glutamate + L-Homocysteine <=> Tetrahydropteroyltri-L-glutamate + L-Methionine (R04405, EC 2.1.1.14). Catalysed by 5-methyltetrahydropteroyltriglutamate--homocysteine methyltransferase: metE (NLY38_16690).
- 5-Carboxy-2-pentenoyl-CoA <=> (3S)-3-Hydroxyadipyl-CoA. 5-Carboxy-2-pentenoyl-CoA + H2O <=> (3S)-3-Hydroxyadipyl-CoA (R06942, EC 4.2.1.17). Catalysed by 3-hydroxyacyl-CoA dehydrogenase / enoyl-CoA hydratase / 3-hydroxybutyryl-CoA epimerase / enoyl-CoA isomerase: fadB.
- (3S)-3-Hydroxyadipyl-CoA <=> 3-Oxoadipyl-CoA. (3S)-3-Hydroxyadipyl-CoA + NAD+ <=> 3-Oxoadipyl-CoA + NADH + H+ (R06941, EC 1.1.1.35). Catalysed by 3-hydroxyacyl-CoA dehydrogenase / enoyl-CoA hydratase / 3-hydroxybutyryl-CoA epimerase / enoyl-CoA isomerase: fadB.
- Coproporphyrin III <=> Fe-coproporphyrin III. Fe-coproporphyrin III + 2 H+ <=> Coproporphyrin III + Fe2+ (R11329, EC 4.99.1.9). Catalysed by protoporphyrin/coproporphyrin ferrochelatase: hemH.
- Pyruvate <=> L-Alanine. L-Alanine + 2-Oxoglutarate <=> Pyruvate + L-Glutamate (R00258, EC 2.6.1.2). Catalysed by alanine-synthesizing transaminase: NLY38_10385.
- Glycine <=> 5-Aminolevulinate. Succinyl-CoA + Glycine <=> 5-Aminolevulinate + CoA + CO2 (R00830, EC 2.3.1.37). Catalysed by 5-aminolevulinate synthase: hemA (NLY38_14400).
- Anthraniloyl-CoA <=> 2-Methylquinolin-4-ol. Anthraniloyl-CoA + 2 Malonyl-CoA <=> 2-Methylquinolin-4-ol + 3 CO2 + 3 CoA (R12049, EC 2.3.1.-). Catalysed by acyl carrier protein: acpP (NLY38_17000).
- Indoleglycerol phosphate <=> Indole. Indoleglycerol phosphate <=> Indole + D-Glyceraldehyde 3-phosphate (R02340, EC 4.2.1.20). Catalysed by tryptophan synthase alpha chain: trpA; tryptophan synthase beta chain: trpB.
- 3-Methyl-2-oxobutanoic acid <=> 2-Dehydropantoate. 5,10-Methylenetetrahydrofolate + 3-Methyl-2-oxobutanoic acid + H2O <=> Tetrahydrofolate + 2-Dehydropantoate (R01226, EC 2.1.2.11). Catalysed by 3-methyl-2-oxobutanoate hydroxymethyltransferase: panB (NLY38_20420).
- Acetate <=> Acetyl-CoA. ATP + Acetate + CoA <=> AMP + Diphosphate + Acetyl-CoA (R00235, EC 6.2.1.1). Catalysed by acetyl-CoA synthetase: acs (NLY38_07075), NLY38_13850, acs (NLY38_20435).
- 2-Amino-3-carboxymuconate semialdehyde <=> 2-Aminomuconate semialdehyde. 2-Amino-3-carboxymuconate semialdehyde <=> 2-Aminomuconate semialdehyde + CO2 (R04323, EC 4.1.1.45). Catalysed by aminocarboxymuconate-semialdehyde decarboxylase: NLY38_11495.
- 2-Aminomuconate semialdehyde <=> 2-Aminomuconate. 2-Aminomuconate semialdehyde + NAD+ + H2O <=> 2-Aminomuconate + H+ + NADH (R03889, EC 1.2.1.32). Catalysed by aminomuconate-semialdehyde/2-hydroxymuconate-6-semialdehyde dehydrogenase: NLY38_02320.
- 10-Formyltetrahydrofolate <=> 5,10-Methenyltetrahydrofolate. 5,10-Methenyltetrahydrofolate + H2O <=> 10-Formyltetrahydrofolate + H+ (R01655, EC 3.5.4.9). Catalysed by methylenetetrahydrofolate dehydrogenase (NADP+) / methenyltetrahydrofolate cyclohydrolase: folD (NLY38_13710).
- 5,10-Methenyltetrahydrofolate <=> 5,10-Methylenetetrahydrofolate. 5,10-Methylenetetrahydrofolate + NADP+ <=> 5,10-Methenyltetrahydrofolate + NADPH (R01220, EC 1.5.1.5). Catalysed by methylenetetrahydrofolate dehydrogenase (NADP+) / methenyltetrahydrofolate cyclohydrolase: folD.
- 5,10-Methylenetetrahydrofolate <=> 5-Methyltetrahydrofolate. 5-Methyltetrahydrofolate + NAD+ <=> 5,10-Methylenetetrahydrofolate + NADH + H+ (R07168, EC 1.5.1.54). Catalysed by methylenetetrahydrofolate reductase (NADH): metF (NLY38_02160).
- L-4-Hydroxyphenylglycine + L-Arginine + L-Serine <=> Nocardicin G. 5 ATP + 3 L-4-Hydroxyphenylglycine + L-Arginine + L-Serine + H2O <=> 5 AMP + 5 Diphosphate + Nocardicin G + L-4-Hydroxyphenylglycyl-L-arginine (R10880). Catalysed by MbtH protein: NLY38_08610.
- Thiamin monophosphate <=> Thiamine. Thiamin monophosphate + H2O <=> Thiamine + Orthophosphate (R02135, EC 3.1.3.100). Catalysed by ribosome biogenesis GTPase / thiamine phosphate phosphatase: rsgA (NLY38_03110).
- 7,8-Dihydroneopterin 3'-triphosphate <=> 6-Pyruvoyltetrahydropterin. 7,8-Dihydroneopterin 3'-triphosphate <=> 6-Pyruvoyltetrahydropterin + Triphosphate (R04286, EC 4.2.3.12). Catalysed by 6-pyruvoyltetrahydropterin/6-carboxytetrahydropterin synthase: queD.
- Ammonia <=> L-Glutamine. ATP + L-Glutamate + Ammonia <=> ADP + Orthophosphate + L-Glutamine (R00253, EC 6.3.1.2). Catalysed by glutamine synthetase: NLY38_03395, NLY38_09840, glnA (NLY38_22910).
- (R)-Pantoate + beta-Alanine <=> Pantothenate. ATP + (R)-Pantoate + beta-Alanine <=> AMP + Diphosphate + Pantothenate (R02473, EC 6.3.2.1). Catalysed by pantoate--beta-alanine ligase: panC (NLY38_11155), panC (NLY38_20425).
- Nitrate <=> Nitrite. 2 Ferrocytochrome + Nitrate <=> 2 Ferricytochrome + Nitrite + H2O (R03071, EC 1.9.6.1). Catalysed by nitrate reductase (cytochrome): napA.
- 5-Carboxymethyl-2-hydroxymuconate <=> 5-Carboxy-2-oxohept-3-enedioate (R04379, EC 5.3.3.10). Catalysed by 5-carboxymethyl-2-hydroxymuconate isomerase: NLY38_18455.
- (8S)-3',8-Cyclo-7,8-dihydroguanosine 5'-triphosphate <=> Precursor Z. (8S)-3',8-Cyclo-7,8-dihydroguanosine 5'-triphosphate + H2O <=> Precursor Z + Diphosphate (R11372, EC 4.6.1.17). Catalysed by cyclic pyranopterin monophosphate synthase: moaC (NLY38_05255).
- Precursor Z <=> Molybdopterin. Precursor Z + 2 Thiocarboxy-[sulfur-carrier protein] <=> Molybdopterin + 2 Sulfur-carrier protein (R09395, EC 2.8.1.12). Catalysed by molybdopterin synthase catalytic subunit: moaE (NLY38_05265).
- Molybdopterin <=> Adenylated molybdopterin. ATP + Molybdopterin <=> Diphosphate + Adenylated molybdopterin (R09726, EC 2.7.7.75). Catalysed by molybdopterin adenylyltransferase: moaB (NLY38_16275).
- 7-Methylxanthine <=> Xanthine. 7-Methylxanthine + NADH + H+ + Oxygen <=> Xanthine + NAD+ + Formaldehyde + H2O (R07965, EC 1.14.13.128). Catalysed by 7-methylxanthine demethylase: NLY38_11705.
- 7-Methylxanthine <=> Xanthine. 7-Methylxanthine + NADPH + H+ + Oxygen <=> Xanthine + NADP+ + Formaldehyde + H2O (R07966, EC 1.14.13.128). Catalysed by 7-methylxanthine demethylase: NLY38_11705.
- 8-Amino-7-(carboxyamino)nonanoate <=> Dethiobiotin. 8-Amino-7-(carboxyamino)nonanoate + ATP <=> Dethiobiotin + ADP + Orthophosphate (R12934, EC 6.3.3.3). Catalysed by dethiobiotin synthetase: bioD.
- L-Histidine <=> Hercynine. L-Histidine + 3 S-Adenosyl-L-methionine + H+ <=> Hercynine + 3 S-Adenosyl-L-homocysteine (R01169, EC 2.1.1.44). Catalysed by L-histidine Nalpha-methyltransferase: egtD (NLY38_22460).
- UDP-N-acetyl-alpha-D-glucosamine <=> UDP-N-acetyl-2-amino-2-deoxy-D-glucuronate. UDP-N-acetyl-alpha-D-glucosamine + 2 NAD+ + H2O <=> UDP-N-acetyl-2-amino-2-deoxy-D-glucuronate + 2 NADH + 2 H+ (R00421, EC 1.1.1.136). Catalysed by UDP-N-acetyl-D-glucosamine dehydrogenase: wbpA (NLY38_15675).
- UDP-2-acetamido-3-amino-2,3-dideoxy-alpha-D-glucuronate <=> UDP-2,3-diacetamido-2,3-dideoxy-alpha-D-glucuronate. Acetyl-CoA + UDP-2-acetamido-3-amino-2,3-dideoxy-alpha-D-glucuronate <=> CoA + UDP-2,3-diacetamido-2,3-dideoxy-alpha-D-glucuronate (R10100, EC 2.3.1.201). Catalysed by UDP-2-acetamido-3-amino-2,3-dideoxy-glucuronate N-acetyltransferase: wbpD (NLY38_15665).
- 1D-myo-Inositol 3-phosphate <=> myo-Inositol. 1D-myo-Inositol 3-phosphate + H2O <=> myo-Inositol + Orthophosphate (R01187, EC 3.1.3.25). Catalysed by myo-inositol-1(or 4)-monophosphatase: suhB (NLY38_20025).
- 2-Oxo-2,3-dihydrofuran-5-acetate <=> 3-Oxoadipate. 2-Oxo-2,3-dihydrofuran-5-acetate + H2O <=> 3-Oxoadipate (R02991, EC 3.1.1.24). Catalysed by 3-oxoadipate enol-lactonase: NLY38_06520.
- sn-Glycerol 3-phosphate <=> 1-Acyl-sn-glycerol 3-phosphate. sn-Glycerol 3-phosphate + Acyl-CoA <=> 1-Acyl-sn-glycerol 3-phosphate + CoA (R00851, EC 2.3.1.15). Catalysed by glycerol-3-phosphate O-acyltransferase: plsB (NLY38_07170).
- 1-Acyl-sn-glycerol 3-phosphate <=> Phosphatidate. Phosphatidate + CoA <=> 1-Acyl-sn-glycerol 3-phosphate + Acyl-CoA (R02241, EC 2.3.1.51). Catalysed by 1-acyl-sn-glycerol-3-phosphate acyltransferase: NLY38_00055, NLY38_10090, NLY38_16145.
- (S)-1-Pyrroline-5-carboxylate <=> L-Proline. L-Proline + NAD+ <=> (S)-1-Pyrroline-5-carboxylate + NADH + H+ (R01248, EC 1.5.1.2). Catalysed by pyrroline-5-carboxylate reductase: proC.
- 4-Amino-5-hydroxymethyl-2-methylpyrimidine diphosphate + 4-Methyl-5-(2-phosphooxyethyl)thiazole <=> Thiamin monophosphate. 4-Amino-5-hydroxymethyl-2-methylpyrimidine diphosphate + 4-Methyl-5-(2-phosphooxyethyl)thiazole <=> Diphosphate + Thiamin monophosphate (R03223, EC 2.5.1.3). Catalysed by thiamine-phosphate pyrophosphorylase: thiE.
- 3-(Methylthio)propanoyl-CoA <=> 3-(Methylthio)acryloyl-CoA. 3-(Methylthio)propanoyl-CoA + Acceptor <=> 3-(Methylthio)acryloyl-CoA + Reduced acceptor (R11130, EC 1.3.99.41). Catalysed by 3-(methylsulfanyl)propanoyl-CoA dehydrogenase: NLY38_01955, NLY38_22635.
- 4-Aminobutanoate <=> Succinate semialdehyde. 4-Aminobutanoate + 2-Oxoglutarate <=> Succinate semialdehyde + L-Glutamate (R01648, EC 2.6.1.19). Catalysed by 5-aminovalerate/4-aminobutyrate aminotransferase: gabT.
- Succinate semialdehyde <=> Succinate. Succinate semialdehyde + NAD+ + H2O <=> Succinate + NADH + H+ (R00713, EC 1.2.1.16). Catalysed by succinate-semialdehyde dehydrogenase / glutarate-semialdehyde dehydrogenase: gabD.
- Succinate semialdehyde <=> Succinate. Succinate semialdehyde + NADP+ + H2O <=> Succinate + NADPH + H+ (R00714, EC 1.2.1.16, 1.2.1.79). Catalysed by succinate-semialdehyde dehydrogenase / glutarate-semialdehyde dehydrogenase: gabD.
- Prephenate <=> L-Arogenate. Oxaloacetate + L-Arogenate <=> L-Aspartate + Prephenate (R01731, EC 2.6.1.57). Catalysed by aromatic-amino-acid transaminase: NLY38_09280.
- L-Arogenate <=> L-Phenylalanine. L-Arogenate <=> L-Phenylalanine + H2O + CO2 (R00691, EC 4.2.1.51). Catalysed by chorismate mutase / prephenate dehydratase: pheA.
- UDP-N-acetyl-alpha-D-glucosamine <=> UDP-N-acetyl-D-mannosamine (R00420, EC 5.1.3.14). Catalysed by UDP-N-acetylglucosamine 2-epimerase (non-hydrolysing): wecB (NLY38_16560).
- Hexadecanoic acid <=> Palmitoyl-CoA. ATP + Hexadecanoic acid + CoA <=> AMP + Palmitoyl-CoA + Diphosphate (R01280, EC 6.2.1.3). Catalysed by long-chain-fatty-acid---CoA ligase: NLY38_07850, NLY38_10675, fadD1 (NLY38_17650), fadD2 (NLY38_17655), NLY38_18790.
- Ubiquinone + NADH + H+ => Ubiquinol + NAD+. Ubiquinone + NADH + H+ + 4 H+ <=> Ubiquinol + NAD+ + 4 H+ (R11945, EC 7.1.1.2). Catalysed by NADH-quinone oxidoreductase subunit E: nuoE (NLY38_10925); NADH-quinone oxidoreductase subunit F: nuoF (NLY38_10920); NADH-quinone oxidoreductase subunit G: nuoG (NLY38_10915); NADH-quinone oxidoreductase subunit H: nuoH (NLY38_10910); NADH-quinone oxidoreductase subunit I: nuoI (NLY38_10905); NADH-quinone oxidoreductase subunit J: nuoJ (NLY38_10900); NADH-quinone oxidoreductase subunit K: nuoK (NLY38_10895); NADH-quinone oxidoreductase subunit L: nuoL (NLY38_10890); NADH-quinone oxidoreductase subunit M: nuoM (NLY38_10885); NADH-quinone oxidoreductase subunit N: nuoN (NLY38_10880); NADH-quinone oxidoreductase subunit C/D: nuoC (NLY38_10930).
- 2-Oxoadipate <=> Glutaryl-CoA. 2-Oxoadipate + CoA + NAD+ <=> Glutaryl-CoA + CO2 + NADH + H+ (R01933, EC 1.2.1.-). Catalysed by dihydrolipoyl dehydrogenase: lpdA; 2-oxoglutarate dehydrogenase E2 component (dihydrolipoamide succinyltransferase): odhB (NLY38_10485).
- Malonyl-[acyl-carrier protein] + Hexadecanoyl-[acp] <=> 3-Oxostearoyl-[acp]. Hexadecanoyl-[acp] + Malonyl-[acyl-carrier protein] <=> 3-Oxostearoyl-[acp] + Acyl-carrier protein + CO2 (R07762, EC 2.3.1.179, 2.3.1.41). Catalysed by 3-oxoacyl-[acyl-carrier-protein] synthase I: fabB, NLY38_12175; 3-oxoacyl-[acyl-carrier-protein] synthase II: fabF.
- 3-Oxostearoyl-[acp] <=> (3R)-3-Hydroxyoctadecanoyl-[acyl-carrier protein]. 3-Oxostearoyl-[acp] + NADPH + H+ <=> (3R)-3-Hydroxyoctadecanoyl-[acyl-carrier protein] + NADP+ (R07763, EC 1.1.1.100). Catalysed by 3-oxoacyl-[acyl-carrier protein] reductase: NLY38_03720, NLY38_06125, NLY38_11305, NLY38_11410, fabG, NLY38_20895.
- (3R)-3-Hydroxyoctadecanoyl-[acyl-carrier protein] <=> (2E)-Octadecenoyl-[acp]. (3R)-3-Hydroxyoctadecanoyl-[acyl-carrier protein] <=> (2E)-Octadecenoyl-[acp] + H2O (R07764, EC 2.3.1.-, 4.2.1.-). Catalysed by 3-hydroxyacyl-[acyl-carrier-protein] dehydratase: fabZ.
- (2E)-Octadecenoyl-[acp] <=> Octadecanoyl-[acyl-carrier protein]. (2E)-Octadecenoyl-[acp] + NADH + H+ <=> Octadecanoyl-[acyl-carrier protein] + NAD+ (R07765, EC 1.3.1.9). Catalysed by enoyl-[acyl-carrier protein] reductase I: fabI.
- Retinol <=> Retinal. Retinol + NAD+ <=> Retinal + NADH + H+ (R02124, EC 1.1.1.1). Catalysed by alcohol dehydrogenase: NLY38_01155; S-(hydroxymethyl)glutathione dehydrogenase / alcohol dehydrogenase: NLY38_07550; alcohol dehydrogenase, propanol-preferring: adhP (NLY38_00580).
- Pantetheine 4'-phosphate <=> Dephospho-CoA. Dephospho-CoA + H2O <=> Pantetheine 4'-phosphate + AMP (R03036, EC 3.6.1.9). Catalysed by nucleoside triphosphate diphosphatase: mazG (NLY38_16415).
- Acetoacetyl-CoA <=> Acetoacetate. ATP + Acetoacetate + CoA <=> AMP + Diphosphate + Acetoacetyl-CoA (R01357, EC 6.2.1.16). Catalysed by acetoacetyl-CoA synthetase: NLY38_13915.
- (S)-3-Hydroxybutanoyl-CoA <=> (R)-3-Hydroxybutanoyl-CoA (R03276, EC 5.1.2.3). Catalysed by 3-hydroxyacyl-CoA dehydrogenase / enoyl-CoA hydratase / 3-hydroxybutyryl-CoA epimerase / enoyl-CoA isomerase: fadB.
- (R)-3-Hydroxybutanoyl-CoA <=> Poly-beta-hydroxybutyrate. n (R)-3-Hydroxybutanoyl-CoA <=> Poly-beta-hydroxybutyrate + n CoA (R04254, EC 2.3.1.304). Catalysed by poly[(R)-3-hydroxyalkanoate] polymerase subunit PhaC: phaC (NLY38_02635), phaC (NLY38_02645).
- Propanoyl-CoA <=> Propanoyl phosphate. Propanoyl-CoA + Orthophosphate <=> Propanoyl phosphate + CoA (R00921, EC 2.3.1.8). Catalysed by phosphate acetyltransferase: pta.
- Propanoyl-CoA <=> Enzyme N6-(S-propyldihydrolipoyl)lysine. Propanoyl-CoA + Enzyme N6-(dihydrolipoyl)lysine <=> CoA + Enzyme N6-(S-propyldihydrolipoyl)lysine (R10998, EC 2.3.1.168). Catalysed by 2-oxoisovalerate dehydrogenase E2 component (dihydrolipoyl transacylase): NLY38_18985.
- Fumarate <=> L-Aspartate. L-Aspartate <=> Fumarate + Ammonia (R00490, EC 4.3.1.1). Catalysed by aspartate ammonia-lyase: aspA (NLY38_00620).
- L-Glutamate <=> L-Glutamine. L-Glutamine + H2O <=> L-Glutamate + Ammonia (R00256, EC 3.5.1.2, 6.3.5.5). Catalysed by glutaminase: glsB (NLY38_00675); carbamoyl-phosphate synthase large subunit: carB; carbamoyl-phosphate synthase small subunit: carA.
- 2-Oxoglutaramate <=> 2-Oxoglutarate. 2-Oxoglutaramate + H2O <=> 2-Oxoglutarate + Ammonia (R00269, EC 3.5.1.3). Catalysed by omega-amidase: NLY38_19920.
- L-Glutamate <=> D-Glutamate (R00260, EC 5.1.1.3). Catalysed by glutamate racemase: murI (NLY38_05480).
- 2-Oxoglutarate <=> L-Glutamate. 2 L-Glutamate + NADP+ <=> L-Glutamine + 2-Oxoglutarate + NADPH + H+ (R00114, EC 1.4.1.13). Catalysed by glutamate synthase (NADPH) large chain: gltB; glutamate synthase (NADPH) small chain: NLY38_02750.
- L-Glutamate <=> (S)-1-Pyrroline-5-carboxylate. (S)-1-Pyrroline-5-carboxylate + NAD+ + 2 H2O <=> L-Glutamate + NADH + H+ (R00707, EC 1.2.1.88). Catalysed by RHH-type transcriptional regulator, proline utilization regulon repressor / proline dehydrogenase / delta 1-pyrroline-5-carboxylate dehydrogenase: putA.
- Glyoxylate <=> 2-Hydroxy-3-oxopropanoate. 2 Glyoxylate <=> 2-Hydroxy-3-oxopropanoate + CO2 (R00013, EC 4.1.1.47). Catalysed by tartronate-semialdehyde synthase: gcl (NLY38_09125).
- (4R)-4-Hydroxy-2-oxoglutarate <=> L-erythro-4-Hydroxyglutamate. L-erythro-4-Hydroxyglutamate + 2-Oxoglutarate <=> (4R)-4-Hydroxy-2-oxoglutarate + L-Glutamate (R05052, EC 2.6.1.1). Catalysed by aspartate aminotransferase: NLY38_07050.
- L-erythro-4-Hydroxyglutamate <=> L-1-Pyrroline-3-hydroxy-5-carboxylate. L-1-Pyrroline-3-hydroxy-5-carboxylate + NAD+ + 2 H2O <=> L-erythro-4-Hydroxyglutamate + NADH + H+ (R04444, EC 1.2.1.88). Catalysed by RHH-type transcriptional regulator, proline utilization regulon repressor / proline dehydrogenase / delta 1-pyrroline-5-carboxylate dehydrogenase: putA.
- L-erythro-4-Hydroxyglutamate <=> L-1-Pyrroline-3-hydroxy-5-carboxylate. L-1-Pyrroline-3-hydroxy-5-carboxylate + NADP+ + 2 H2O <=> L-erythro-4-Hydroxyglutamate + NADPH + H+ (R04445, EC 1.2.1.88). Catalysed by RHH-type transcriptional regulator, proline utilization regulon repressor / proline dehydrogenase / delta 1-pyrroline-5-carboxylate dehydrogenase: putA.
- L-erythro-4-Hydroxyglutamate <=> L-4-Hydroxyglutamate semialdehyde. L-erythro-4-Hydroxyglutamate + NADH + H+ <=> L-4-Hydroxyglutamate semialdehyde + NAD+ + H2O (R05051, EC 1.2.1.88). Catalysed by RHH-type transcriptional regulator, proline utilization regulon repressor / proline dehydrogenase / delta 1-pyrroline-5-carboxylate dehydrogenase: putA.
- Glyoxylate <=> Glycolate. Glycolate + Acceptor <=> Glyoxylate + Reduced acceptor (R00476, EC 1.1.99.14). Catalysed by glycolate dehydrogenase FAD-linked subunit: glcD; glycolate dehydrogenase FAD-binding subunit: glcE; glycolate dehydrogenase iron-sulfur subunit: glcF.
- Hydroxypyruvate <=> 2-Hydroxy-3-oxopropanoate (R01394, EC 5.3.1.22). Catalysed by hydroxypyruvate isomerase: hyi (NLY38_09120).
- Ammonia <=> Carbamoyl phosphate. ATP + Ammonia + HCO3- <=> ADP + Carbamoyl phosphate + H2O (R00150, EC 2.7.2.2). Catalysed by carbamate kinase: arcC (NLY38_05695).
- Oxaloacetate <=> Pyruvate. Oxaloacetate <=> Pyruvate + CO2 (R00217, EC 4.1.1.112). Catalysed by oxaloacetate decarboxylase: NLY38_03465.
- Pyruvate <=> (S)-Lactate. (S)-Lactate + 2 Ferricytochrome c <=> Pyruvate + 2 Ferrocytochrome c + 2 H+ (R00196, EC 1.1.2.3). Catalysed by L-lactate dehydrogenase (cytochrome): lldD (NLY38_20645).
- Acetate <=> Acetyl adenylate. ATP + Acetate <=> Diphosphate + Acetyl adenylate (R00316, EC 6.2.1.1). Catalysed by acetyl-CoA synthetase: acs, NLY38_13850.
- Acetyl adenylate <=> Acetyl-CoA. Acetyl adenylate + CoA <=> AMP + Acetyl-CoA (R00236, EC 6.2.1.1). Catalysed by acetyl-CoA synthetase: acs, NLY38_13850.
- Methylphosphonate <=> alpha-D-Ribose 1-methylphosphonate 5-triphosphate. ATP + Methylphosphonate <=> alpha-D-Ribose 1-methylphosphonate 5-triphosphate + Adenine (R10185, EC 2.7.8.37). Catalysed by alpha-D-ribose 1-methylphosphonate 5-triphosphate synthase subunit PhnL: phnL (NLY38_08520); alpha-D-ribose 1-methylphosphonate 5-triphosphate synthase subunit PhnH: phnH (NLY38_08500); alpha-D-ribose 1-methylphosphonate 5-triphosphate synthase subunit PhnG: phnG (NLY38_08495).
- alpha-D-Ribose 1,2-cyclic phosphate 5-phosphate <=> D-Ribose 1,5-bisphosphate. alpha-D-Ribose 1,2-cyclic phosphate 5-phosphate + H2O <=> D-Ribose 1,5-bisphosphate (R10205, EC 3.1.4.55). Catalysed by phosphoribosyl 1,2-cyclic phosphate phosphodiesterase: phnP (NLY38_08535).
- D-Ribose 1,5-bisphosphate <=> 5-Phospho-alpha-D-ribose 1-diphosphate. D-Ribose 1,5-bisphosphate + ATP <=> 5-Phospho-alpha-D-ribose 1-diphosphate + ADP (R06836, EC 2.7.4.23). Catalysed by ribose 1,5-bisphosphokinase: phnN (NLY38_08530).
